NP_bin_50_pep (JianfengLiu1/Biohydrogen_GEMs_iMeta): Metabolite Repair
Organism: an organism or community that the file does not name
8 reactions and 2 genes.
The model file names no subsystems; reactions are grouped by the subsystem or pathway that their identifiers have in BiGG, VMH, KEGG or MetaCyc, so a group may be only a fragment of its pathway.

reaction | equation | compartment | EC | gene rule | PMID
NADH hydratase | H2O + NADH → (R)-NADHX | cytosol | - | NP_bin_50_GM001153 (can also be spontaneous) | -
NADHX epimerase | Adenosine 5'-(3-{5-[(2S)-5-carbamoyl-2-hydroxy-3,4-dihydropyridin-1-yl]-5-deoxy-?-D-ribofuranosyl} dihydrogen diphosphate) ⇌ (R)-NADHX | cytosol | - | NP_bin_50_GM000680 | -
NADH hydratase | H2O + NADH → Adenosine 5'-(3-{5-[(2S)-5-carbamoyl-2-hydroxy-3,4-dihydropyridin-1-yl]-5-deoxy-?-D-ribofuranosyl} dihydrogen diphosphate) | cytosol | - | NP_bin_50_GM001153 (can also be spontaneous) | -
NADHX dehydratase | ADP + Adenosine 5'-(3-{5-[(2S)-5-carbamoyl-2-hydroxy-3,4-dihydropyridin-1-yl]-5-deoxy-?-D-ribofuranosyl} dihydrogen diphosphate) → AMP + H+ + NADH + Phosphate | cytosol | - | NP_bin_50_GM000680 | -
NADPH hydratase | H2O + NADPH → (R)-NADPHX | cytosol | - | NP_bin_50_GM001153 (can also be spontaneous) | -
NADPHX epimerase | (R)-NADPHX ⇌ (S)-NADPHX | cytosol | - | NP_bin_50_GM000680 | -
NADPHX dehydratase | ADP + (S)-NADPHX → AMP + H+ + NADPH + Phosphate | cytosol | - | NP_bin_50_GM000680 | -
NADPH hydratase | H2O + NADPH → (S)-NADPHX | cytosol | - | NP_bin_50_GM001153 (can also be spontaneous) | -